Tepidimicrobiaceae_MAG_03_testmultiplegenomes (TheMEMOLab/SalmonMicrobialGenomeAtlas_SMGA): Porphyrin and chlorophyll metabolism
Organism: an organism or community that the file does not name
16 reactions and 5 genes.
The model file names no subsystems; reactions are grouped by the subsystem or pathway that their identifiers have in BiGG, VMH, KEGG or MetaCyc, so a group may be only a fragment of its pathway.

reaction | equation | compartment | EC | gene rule | PMID
R_rxn00029: 5 aminolevulinate hydro lyase adding 5 aminolevulinate and cyclizing porphobilinogen forming | 2 5-Amino-4-oxopentanoate -> 2 H2O + H+ + Porphobilinogen | cytosol | 4.2.1.24 | unknown gene | -
R_rxn00060: porphobilinogen 4 2 carboxyethyl 3 carboxymethylpyrrol 2 ylmethyltransferase hydrolysing | H2O + 4 Porphobilinogen -> 4 Ammonium + Hydroxymethylbilane | cytosol | 2.5.1.61, 4.3.1.8 | unknown gene | -
R_rxn02264: Hydroxymethylbilane hydro lyasecyclizing | Hydroxymethylbilane -> H2O + Uroporphyrinogen III | cytosol | 4.2.1.75 | unknown gene | -
R_rxn02287: S adenosyl L methionine uroporphyrin III C methyltransferase | 2 S-Adenosyl-L-methionine + Uroporphyrinogen III -> H+ + 2 S-Adenosyl-L-homocysteine + Dihydrosirohydrochlorin | cytosol | 2.1.1.107 | unknown gene | -
R_rxn02774: S Adenosyl L methionine uroporphyrin III C methyltransferase | NAD+ + Dihydrosirohydrochlorin -> 2 H+ + NADH + Sirohydrochlorin | cytosol | 1.3.1.76 | unknown gene | -
R_rxn02056: S Adenosyl L methionine uroporphyrin III C methyltransferase | Fe2+ + Sirohydrochlorin -> 2 H+ + Siroheme | cytosol | 4.99.1.4 | unknown gene | -
R_rxn01084: ATP cobIalamin Co beta adenosyltransferase | ATP + Cob(I)alamin -> Inorganic triphosphate + Adenosylcobalamin | cytosol | 2.5.1.17 | Tepidimicrobiaceae_MAG_03__testmultiplegenomes.RAST.CDS.793 or Tepidimicrobiaceae_MAG_03__testmultiplegenomes.RAST.CDS.578 | -
R_rxn03538: R05223 | N1-(alpha-D-ribosyl)-5,6-dimethylbenzimidazole + Adenosine-GDP-cobinamide <-> H+ + GMP + Adenosylcobalamin | cytosol | 2.7.8.26 | Tepidimicrobiaceae_MAG_03__testmultiplegenomes.RAST.CDS.537 | -
R_rxn02897: Nicotinate nucleotide dimethylbenzimidazole phospho D ribosyltransferase | Nicotinate D-ribonucleotide + 5,6-Dimethylbenzimidazole -> H+ + Nicotinate + N1-(5-Phospho-alpha-D-ribosyl)-5,6-dimethylbenzimidazole | cytosol | 2.4.2.21 | unknown gene | -
R_rxn03150: R04594 | H2O + N1-(5-Phospho-alpha-D-ribosyl)-5,6-dimethylbenzimidazole -> Phosphate + N1-(alpha-D-ribosyl)-5,6-dimethylbenzimidazole | cytosol | 3.1.3.73 | unknown gene | -
R_rxn03535: ATP cobIyrinic acid a c diamide Cobeta adenosyltransferase | ATP + H+ + Cob(I)yrinate a,c diamide -> Inorganic triphosphate + Adenosyl cobyrinate diamide | cytosol | 2.5.1.17 | Tepidimicrobiaceae_MAG_03__testmultiplegenomes.RAST.CDS.793 or Tepidimicrobiaceae_MAG_03__testmultiplegenomes.RAST.CDS.578 | -
R_rxn03540: R05225 | 4 ATP + 4 H2O + 4 L-Glutamine + Adenosyl cobyrinate diamide -> 4 H+ + 4 ADP + 4 Phosphate + 4 L-Glutamate + Adenosyl-cobyric acid | cytosol | 6.3.5.10 | Tepidimicrobiaceae_MAG_03__testmultiplegenomes.RAST.CDS.539 | -
R_rxn05029: ATP cobinamide Cobeta adenosyltransferase | ATP + H+ + Cobinamide -> Inorganic triphosphate + Adenosyl cobinamide | cytosol | 2.5.1.17 | Tepidimicrobiaceae_MAG_03__testmultiplegenomes.RAST.CDS.793 or Tepidimicrobiaceae_MAG_03__testmultiplegenomes.RAST.CDS.578 | -
R_rxn03536: R05221 | ATP + Adenosyl cobinamide -> H+ + ADP + Adenosyl cobinamide phosphate | cytosol | 2.7.1.156 | Tepidimicrobiaceae_MAG_03__testmultiplegenomes.RAST.CDS.536 | -
R_rxn03537: R05222 | GTP + Adenosyl cobinamide phosphate -> H+ + Diphosphate + Adenosine-GDP-cobinamide | cytosol | 2.7.7.62 | Tepidimicrobiaceae_MAG_03__testmultiplegenomes.RAST.CDS.536 | -
R_rxn04413: R06558 | GTP + Adenosyl cobinamide -> H+ + GDP + Adenosyl cobinamide phosphate | cytosol | 2.7.1.156 | Tepidimicrobiaceae_MAG_03__testmultiplegenomes.RAST.CDS.536 | -

Genes: Tepidimicrobiaceae_MAG_03__testmultiplegenomes.RAST.CDS.793, Tepidimicrobiaceae_MAG_03__testmultiplegenomes.RAST.CDS.578, Tepidimicrobiaceae_MAG_03__testmultiplegenomes.RAST.CDS.536, Tepidimicrobiaceae_MAG_03__testmultiplegenomes.RAST.CDS.537, Tepidimicrobiaceae_MAG_03__testmultiplegenomes.RAST.CDS.539